Peptidoglycan biosynthesis - Acetobacter pasteurianus IFO 3283-01-42C
KEGG pathway apw00550
Organism: Acetobacter pasteurianus IFO 3283-01-42C (Prokaryotes > Bacteria > Alphaproteobacteria > Acetobacter)
The steps and any description are KEGG's general ones. This genome's genes are matched to them by orthology.
Class: Metabolism > Glycan biosynthesis and metabolism

## Reactions
* UDP-N-acetyl-alpha-D-glucosamine => UDP-N-acetyl-3-(1-carboxyvinyl)-D-glucosamine. Phosphoenolpyruvate + UDP-N-acetyl-alpha-D-glucosamine <=> UDP-N-acetyl-3-(1-carboxyvinyl)-D-glucosamine + Orthophosphate (R00660, EC 2.5.1.7). Catalysed by UDP-N-acetylglucosamine 1-carboxyvinyltransferase: APA42C_03880.
* UDP-N-acetyl-3-(1-carboxyvinyl)-D-glucosamine => UDP-N-acetylmuramate. UDP-N-acetylmuramate + NAD+ <=> UDP-N-acetyl-3-(1-carboxyvinyl)-D-glucosamine + NADH + H+ (R03191, EC 1.3.1.98). Catalysed by UDP-N-acetylmuramate dehydrogenase: APA42C_19010.
* UDP-N-acetylmuramate => UDP-N-acetylmuramoyl-L-alanine. ATP + UDP-N-acetylmuramate + L-Alanine <=> ADP + Orthophosphate + UDP-N-acetylmuramoyl-L-alanine (R03193, EC 6.3.2.8). Catalysed by UDP-N-acetylmuramate--alanine ligase: APA42C_19000.
* UDP-N-acetylmuramoyl-L-alanine => UDP-N-acetylmuramoyl-L-alanyl-D-glutamate. ATP + UDP-N-acetylmuramoyl-L-alanine + D-Glutamate <=> ADP + Orthophosphate + UDP-N-acetylmuramoyl-L-alanyl-D-glutamate (R02783, EC 6.3.2.9). Catalysed by UDP-N-acetylmuramoylalanine--D-glutamate ligase: APA42C_18970.
* UDP-N-acetylmuramoyl-L-alanyl-gamma-D-glutamyl-L-lysine + D-Alanyl-D-alanine => UDPMurNAc(oyl-L-Ala-D-gamma-Glu-L-Lys-D-Ala-D-Ala). ATP + UDP-N-acetylmuramoyl-L-alanyl-gamma-D-glutamyl-L-lysine + D-Alanyl-D-alanine <=> ADP + Orthophosphate + UDPMurNAc(oyl-L-Ala-D-gamma-Glu-L-Lys-D-Ala-D-Ala) (R04573, EC 6.3.2.10). Catalysed by UDP-N-acetylmuramoyl-tripeptide--D-alanyl-D-alanine ligase: APA42C_18950.
* UDPMurNAc(oyl-L-Ala-D-gamma-Glu-L-Lys-D-Ala-D-Ala) + di-trans,poly-cis-Undecaprenyl phosphate => MurAc(oyl-L-Ala-D-gamma-Glu-L-Lys-D-Ala-D-Ala)-diphospho-undecaprenol. UDPMurNAc(oyl-L-Ala-D-gamma-Glu-L-Lys-D-Ala-D-Ala) + di-trans,poly-cis-Undecaprenyl phosphate <=> UMP + MurAc(oyl-L-Ala-D-gamma-Glu-L-Lys-D-Ala-D-Ala)-diphospho-undecaprenol (R05629, EC 2.7.8.13). Catalysed by phospho-N-acetylmuramoyl-pentapeptide-transferase: APA42C_18960.
* MurAc(oyl-L-Ala-D-gamma-Glu-L-Lys-D-Ala-D-Ala)-diphospho-undecaprenol => Undecaprenyl-diphospho-N-acetylmuramoyl-(N-acetylglucosamine)-L-alanyl-gamma-D-glutamyl-L-lysyl-D-alanyl-D-alanine. MurAc(oyl-L-Ala-D-gamma-Glu-L-Lys-D-Ala-D-Ala)-diphospho-undecaprenol + UDP-N-acetyl-alpha-D-glucosamine <=> Undecaprenyl-diphospho-N-acetylmuramoyl-(N-acetylglucosamine)-L-alanyl-gamma-D-glutamyl-L-lysyl-D-alanyl-D-alanine + UDP (R05662, EC 2.4.1.227). Catalysed by UDP-N-acetylglucosamine--N-acetylmuramyl-(pentapeptide) pyrophosphoryl-undecaprenol N-acetylglucosamine transferase: APA42C_18990.
* UDP-N-acetylmuramoyl-L-alanyl-D-glutamate => UDP-N-acetylmuramoyl-L-alanyl-gamma-D-glutamyl-meso-2,6-diaminopimelate. ATP + UDP-N-acetylmuramoyl-L-alanyl-D-glutamate + meso-2,6-Diaminoheptanedioate <=> ADP + Orthophosphate + UDP-N-acetylmuramoyl-L-alanyl-gamma-D-glutamyl-meso-2,6-diaminopimelate (R02788, EC 6.3.2.13). Catalysed by UDP-N-acetylmuramoyl-L-alanyl-D-glutamate--2,6-diaminopimelate ligase: APA42C_18940.
* UDP-N-acetylmuramoyl-L-alanyl-gamma-D-glutamyl-meso-2,6-diaminopimelate + D-Alanyl-D-alanine => UDP-N-acetylmuramoyl-L-alanyl-D-glutamyl-6-carboxy-L-lysyl-D-alanyl-D-alanine. ATP + UDP-N-acetylmuramoyl-L-alanyl-gamma-D-glutamyl-meso-2,6-diaminopimelate + D-Alanyl-D-alanine <=> ADP + Orthophosphate + UDP-N-acetylmuramoyl-L-alanyl-D-glutamyl-6-carboxy-L-lysyl-D-alanyl-D-alanine (R04617, EC 6.3.2.10). Catalysed by UDP-N-acetylmuramoyl-tripeptide--D-alanyl-D-alanine ligase: APA42C_18950.
* UDP-N-acetylmuramoyl-L-alanyl-D-glutamyl-6-carboxy-L-lysyl-D-alanyl-D-alanine + di-trans,poly-cis-Undecaprenyl phosphate => Undecaprenyl-diphospho-N-acetylmuramoyl-L-alanyl-D-glutamyl-meso-2,6-diaminopimeloyl-D-alanyl-D-alanine. UDP-N-acetylmuramoyl-L-alanyl-D-glutamyl-6-carboxy-L-lysyl-D-alanyl-D-alanine + di-trans,poly-cis-Undecaprenyl phosphate <=> UMP + Undecaprenyl-diphospho-N-acetylmuramoyl-L-alanyl-D-glutamyl-meso-2,6-diaminopimeloyl-D-alanyl-D-alanine (R05630, EC 2.7.8.13). Catalysed by phospho-N-acetylmuramoyl-pentapeptide-transferase: APA42C_18960.
* Undecaprenyl-diphospho-N-acetylmuramoyl-L-alanyl-D-glutamyl-meso-2,6-diaminopimeloyl-D-alanyl-D-alanine => Undecaprenyl-diphospho-N-acetylmuramoyl-(N-acetylglucosamine)-L-alanyl-D-glutamyl-meso-2,6-diaminopimeloyl-D-alanyl-D-alanine. Undecaprenyl-diphospho-N-acetylmuramoyl-L-alanyl-D-glutamyl-meso-2,6-diaminopimeloyl-D-alanyl-D-alanine + UDP-N-acetyl-alpha-D-glucosamine <=> Undecaprenyl-diphospho-N-acetylmuramoyl-(N-acetylglucosamine)-L-alanyl-D-glutamyl-meso-2,6-diaminopimeloyl-D-alanyl-D-alanine + UDP (R05032, EC 2.4.1.227). Catalysed by UDP-N-acetylglucosamine--N-acetylmuramyl-(pentapeptide) pyrophosphoryl-undecaprenol N-acetylglucosamine transferase: APA42C_18990.
* UDP-N-acetyl-3-(1-carboxyvinyl)-D-glucosamine => UDP-N-acetylmuramate. UDP-N-acetylmuramate + NADP+ <=> UDP-N-acetyl-3-(1-carboxyvinyl)-D-glucosamine + NADPH + H+ (R03192, EC 1.3.1.98). Catalysed by UDP-N-acetylmuramate dehydrogenase: APA42C_19010.
* D-Alanine <=> D-Alanyl-D-alanine. ATP + 2 D-Alanine <=> ADP + Orthophosphate + D-Alanyl-D-alanine (R01150, EC 6.3.2.4). Catalysed by D-alanine-D-alanine ligase: APA42C_19020.
* trans,trans-Farnesyl diphosphate => di-trans,poly-cis-Undecaprenyl diphosphate. trans,trans-Farnesyl diphosphate + 8 Isopentenyl diphosphate <=> di-trans,poly-cis-Undecaprenyl diphosphate + 8 Diphosphate (R06447, EC 2.5.1.31). Catalysed by undecaprenyl diphosphate synthase: APA42C_06520.
* di-trans,poly-cis-Undecaprenyl diphosphate => di-trans,poly-cis-Undecaprenyl phosphate. di-trans,poly-cis-Undecaprenyl diphosphate + H2O <=> di-trans,poly-cis-Undecaprenyl phosphate + Orthophosphate (R05627, EC 3.6.1.27). Catalysed by undecaprenyl-diphosphatase: APA42C_11380.

## Other genes on the map
* APA42C_00650: penicillin-binding protein 1A [K05366; EC 2.4.99.28, 3.4.16.4]
* ftsW (APA42C_18980): cell division protein FtsW [K03588; EC 2.4.99.28]
* rodA (APA42C_00720): rod shape-determining protein RodA [K05837; EC 2.4.99.28]
* ftsI (APA42C_00730): cell division transpeptidase protein FtsI [K05515; EC 3.4.16.4]
* ftsI (APA42C_18930): cell division transpeptidase protein FtsI [K03587; EC 3.4.16.4]
* APA42C_02790: D-alanyl-D-alanine serine-type carboxypeptidase [K07258; EC 3.4.16.4]
* APA42C_11440: D-alanyl-D-alanine serine-type carboxypeptidase [K07258; EC 3.4.16.4]
